Biosynthesis of secondary metabolites - Methanoculleus chikugoensis (part 2 of 2)
KEGG pathway mchk01110
Organism: Methanoculleus chikugoensis (Prokaryotes > Archaea > Methanobacteriota > Methanoculleus)
Genes are placed on KEGG's reference pathway by orthology. The organism may not use every step.
Only part of this genome's gene assignments is listed here.

[Further reactions]
* L-Aspartate <=> Oxaloacetate. L-Aspartate + 2-Oxoglutarate <=> Oxaloacetate + L-Glutamate (R00355, EC 2.6.1.1). Catalysed by aspartate aminotransferase: MchiMG62_02500, MchiMG62_16730.
* Glycerone phosphate <=> sn-Glycerol 1-phosphate. sn-Glycerol 1-phosphate + NAD+ <=> Glycerone phosphate + NADH + H+ (R05679, EC 1.1.1.261). Catalysed by glycerol-1-phosphate dehydrogenase [NAD(P)+]: MchiMG62_23590.
* sn-Glycerol 1-phosphate <=> 3-(O-Geranylgeranyl)-sn-glycerol 1-phosphate. Geranylgeranyl diphosphate + sn-Glycerol 1-phosphate <=> Diphosphate + 3-(O-Geranylgeranyl)-sn-glycerol 1-phosphate (R04158, EC 2.5.1.41). Catalysed by phosphoglycerol geranylgeranyltransferase: MchiMG62_08940.
* 3-(O-Geranylgeranyl)-sn-glycerol 1-phosphate <=> 2,3-Bis-(O-geranylgeranyl)-sn-glycerol 1-phosphate. Geranylgeranyl diphosphate + 3-(O-Geranylgeranyl)-sn-glycerol 1-phosphate <=> Diphosphate + 2,3-Bis-(O-geranylgeranyl)-sn-glycerol 1-phosphate (R04520, EC 2.5.1.42). Catalysed by geranylgeranylglycerol-phosphate geranylgeranyltransferase: MchiMG62_18910.
* 2,3-Bis-(O-geranylgeranyl)-sn-glycerol 1-phosphate <=> CDP-2,3-bis-(O-geranylgeranyl)-sn-glycerol. CTP + 2,3-Bis-(O-geranylgeranyl)-sn-glycerol 1-phosphate <=> Diphosphate + CDP-2,3-bis-(O-geranylgeranyl)-sn-glycerol (R08966, EC 2.7.7.67). Catalysed by CDP-2,3-bis-(O-geranylgeranyl)-sn-glycerol synthase: MchiMG62_11260.
* 2,3-Bis-(O-geranylgeranyl)-sn-glycerol 1-phosphate <=> 2,3-Bis-(O-phytanyl)-sn-glycerol 1-phosphate. 2,3-Bis-(O-phytanyl)-sn-glycerol 1-phosphate + 8 NAD+ <=> 2,3-Bis-(O-geranylgeranyl)-sn-glycerol 1-phosphate + 8 NADH + 8 H+ (R10325, EC 1.3.1.101). Catalysed by digeranylgeranylglycerophospholipid reductase: MchiMG62_06300.
* 2,3-Bis-(O-geranylgeranyl)-sn-glycerol 1-phosphate <=> 2,3-Bis-(O-phytanyl)-sn-glycerol 1-phosphate. 2,3-Bis-(O-phytanyl)-sn-glycerol 1-phosphate + 8 NADP+ <=> 2,3-Bis-(O-geranylgeranyl)-sn-glycerol 1-phosphate + 8 NADPH + 8 H+ (R10326, EC 1.3.1.101). Catalysed by digeranylgeranylglycerophospholipid reductase: MchiMG62_06300.
* 2,3-Bis-(O-geranylgeranyl)-sn-glycerol 1-phosphate <=> 2,3-Bis-(O-phytanyl)-sn-glycerol 1-phosphate. 2,3-Bis-(O-phytanyl)-sn-glycerol 1-phosphate + Acceptor <=> 2,3-Bis-(O-geranylgeranyl)-sn-glycerol 1-phosphate + Reduced acceptor (R10331, EC 1.3.7.11). Catalysed by digeranylgeranylglycerophospholipid reductase: MchiMG62_06300.
* Glycerone phosphate <=> sn-Glycerol 1-phosphate. sn-Glycerol 1-phosphate + NADP+ <=> Glycerone phosphate + NADPH + H+ (R05680, EC 1.1.1.261). Catalysed by glycerol-1-phosphate dehydrogenase [NAD(P)+]: MchiMG62_23590.
* Pyruvate <=> Phosphoenolpyruvate. ATP + Pyruvate + H2O <=> AMP + Phosphoenolpyruvate + Orthophosphate (R00199, EC 2.7.9.2). Catalysed by pyruvate, water dikinase: MchiMG62_11830, MchiMG62_21510.
* Pyruvate <=> Phosphoenolpyruvate. ATP + Pyruvate <=> ADP + Phosphoenolpyruvate (R00200, EC 2.7.1.40). Catalysed by pyruvate kinase: pyk (MchiMG62_06510).
* Pyruvate <=> Acetyl-CoA. Pyruvate + CoA + NAD+ <=> Acetyl-CoA + CO2 + NADH + H+ (R00209, EC 1.2.1.104). Catalysed by dihydrolipoyl dehydrogenase: MchiMG62_06140.
* Pyruvate <=> Acetyl-CoA. 2 Reduced ferredoxin + Acetyl-CoA + CO2 + 2 H+ <=> 2 Oxidized ferredoxin + Pyruvate + CoA (R01196, EC 1.2.7.1, 1.2.7.11). Catalysed by pyruvate ferredoxin oxidoreductase alpha subunit: MchiMG62_00510, porA (MchiMG62_08320); pyruvate ferredoxin oxidoreductase beta subunit: MchiMG62_00500, MchiMG62_08330; pyruvate ferredoxin oxidoreductase delta subunit: MchiMG62_00530, MchiMG62_08310; pyruvate ferredoxin oxidoreductase gamma subunit: MchiMG62_00520, MchiMG62_08300; 2-oxoglutarate/2-oxoacid ferredoxin oxidoreductase subunit alpha: MchiMG62_09750, MchiMG62_23420; 2-oxoglutarate/2-oxoacid ferredoxin oxidoreductase subunit beta: MchiMG62_09740, MchiMG62_23430.
* 4-Coumarate <=> 4-Hydroxystyrene. 4-Coumarate <=> 4-Hydroxystyrene + CO2 (R02952, EC 4.1.1.102). Catalysed by flavin prenyltransferase: MchiMG62_24490.
* L-Tyrosine <=> 3-(4-Hydroxyphenyl)pyruvate. L-Tyrosine + 2-Oxoglutarate <=> 3-(4-Hydroxyphenyl)pyruvate + L-Glutamate (R00734, EC 2.6.1.1, 2.6.1.9). Catalysed by aspartate aminotransferase: MchiMG62_02500, MchiMG62_16730; histidinol-phosphate aminotransferase: MchiMG62_22010.
* L-Tyrosine <=> Tyramine. L-Tyrosine <=> Tyramine + CO2 (R00736, EC 4.1.1.25). Catalysed by tyrosine decarboxylase / aspartate 1-decarboxylase: MchiMG62_21500.
* (S)-2-Acetolactate <=> (R)-Acetoin. (S)-2-Acetolactate <=> (R)-Acetoin + CO2 (R02948, EC 4.1.1.5). Catalysed by acetolactate decarboxylase: alsD (MchiMG62_09560).
* 2-Oxoglutarate <=> (R)-2-Hydroxybutane-1,2,4-tricarboxylate. Acetyl-CoA + H2O + 2-Oxoglutarate <=> (R)-2-Hydroxybutane-1,2,4-tricarboxylate + CoA (R00271, EC 2.3.3.14). Catalysed by methanogen homocitrate synthase: aksA (MchiMG62_07630).
* (R)-2-Hydroxybutane-1,2,4-tricarboxylate <=> (Z)-But-1-ene-1,2,4-tricarboxylate. (R)-2-Hydroxybutane-1,2,4-tricarboxylate <=> (Z)-But-1-ene-1,2,4-tricarboxylate + H2O (R03444, EC 4.2.1.114). Catalysed by methanogen homoaconitase large subunit: MchiMG62_07640; methanogen homoaconitase small subunit: MchiMG62_07650.
* 2-Oxoglutarate <=> Succinyl-CoA. 2 Reduced ferredoxin + Succinyl-CoA + CO2 + 2 H+ <=> 2 Oxidized ferredoxin + 2-Oxoglutarate + CoA (R01197, EC 1.2.7.11, 1.2.7.3). Catalysed by 2-oxoglutarate/2-oxoacid ferredoxin oxidoreductase subunit alpha: MchiMG62_09750, MchiMG62_23420; 2-oxoglutarate/2-oxoacid ferredoxin oxidoreductase subunit beta: MchiMG62_09740, MchiMG62_23430; 2-oxoglutarate ferredoxin oxidoreductase subunit delta: MchiMG62_09760; 2-oxoglutarate ferredoxin oxidoreductase subunit gamma: MchiMG62_09730.
* 2-Oxoglutarate <=> Succinyl-CoA. 2-Oxoglutarate + CoA + NAD+ <=> Succinyl-CoA + CO2 + NADH + H+ (R08549, EC 1.2.1.105). Catalysed by dihydrolipoyl dehydrogenase: MchiMG62_06140.
* L-Glutamate <=> 2-Oxoglutarate. 2 L-Glutamate + NADP+ <=> L-Glutamine + 2-Oxoglutarate + NADPH + H+ (R00114, EC 1.4.1.13). Catalysed by glutamate synthase (NADPH) small chain: gltA (MchiMG62_14680).
* L-Glutamate <=> N-Acetyl-L-glutamate. Acetyl-CoA + L-Glutamate <=> CoA + N-Acetyl-L-glutamate (R00259, EC 2.3.1.1). Catalysed by glutamate N-acetyltransferase / amino-acid N-acetyltransferase: MchiMG62_03260.
* N-Acetyl-L-glutamate <=> N-Acetyl-L-glutamate 5-phosphate. ATP + N-Acetyl-L-glutamate <=> ADP + N-Acetyl-L-glutamate 5-phosphate (R02649, EC 2.7.2.8). Catalysed by acetylglutamate kinase: MchiMG62_03270.
* Protoporphyrin <=> Magnesium protoporphyrin. ATP + Protoporphyrin + Magnesium cation + H2O <=> ADP + Orthophosphate + Magnesium protoporphyrin + 2 H+ (R03877, EC 6.6.1.1). Catalysed by magnesium chelatase subunit D: MchiMG62_21020.
* 3-Phospho-D-glycerate <=> 3-Phospho-D-glyceroyl phosphate. ATP + 3-Phospho-D-glycerate <=> ADP + 3-Phospho-D-glyceroyl phosphate (R01512, EC 2.7.2.3). Catalysed by phosphoglycerate kinase: pgk (MchiMG62_04160), MchiMG62_10570.
* 3-Phospho-D-glycerate <=> 3-Phosphonooxypyruvate. 3-Phospho-D-glycerate + NAD+ <=> 3-Phosphonooxypyruvate + NADH + H+ (R01513, EC 1.1.1.95). Catalysed by D-3-phosphoglycerate dehydrogenase / 2-oxoglutarate reductase: MchiMG62_21520.
* 2-(2'-Methylthio)ethylmalic acid <=> 3-(2'-Methylthio)ethylmalic acid (R08620, EC 4.2.1.170). Catalysed by 3-isopropylmalate/(R)-2-methylmalate dehydratase large subunit: MchiMG62_22570.
* 2-Oxo-5-methylthiopentanoic acid <=> Homomethionine. 2-Oxo-5-methylthiopentanoic acid + L-Amino acid <=> Homomethionine + 2-Oxo acid (R08622, EC 2.6.1.-). Catalysed by branched-chain amino acid aminotransferase: MchiMG62_19370.
* L-Homocysteine <=> L-Methionine. 5-Methyltetrahydropteroyltri-L-glutamate + L-Homocysteine <=> Tetrahydropteroyltri-L-glutamate + L-Methionine (R04405, EC 2.1.1.14). Catalysed by 5-methyltetrahydropteroyltriglutamate--homocysteine methyltransferase: MchiMG62_24650.
* 2-Phospho-D-glycerate <=> Phosphoenolpyruvate. 2-Phospho-D-glycerate <=> Phosphoenolpyruvate + H2O (R00658, EC 4.2.1.11). Catalysed by enolase 1/2/3: eno2 (MchiMG62_08880), MchiMG62_20720.
* 2-Phospho-D-glycerate <=> 3-Phospho-D-glycerate (R01518, EC 5.4.2.11, 5.4.2.12). Catalysed by 2,3-bisphosphoglycerate-dependent phosphoglycerate mutase: gpmA (MchiMG62_11780); 2,3-bisphosphoglycerate-independent phosphoglycerate mutase: MchiMG62_05520, MchiMG62_08250.
* Ammonia <=> Carbamoyl phosphate. ATP + Ammonia + HCO3- <=> ADP + Carbamoyl phosphate + H2O (R00150, EC 2.7.2.2). Catalysed by carbamate kinase: MchiMG62_03740.
* Ammonia <=> L-Glutamine. L-Glutamine + H2O <=> L-Glutamate + Ammonia (R00256, EC 3.5.1.2, 6.3.5.5). Catalysed by carbamoyl-phosphate synthase large subunit: MchiMG62_11150; carbamoyl-phosphate synthase small subunit: MchiMG62_11140; phosphoribosylformylglycinamidine synthase subunit PurQ / glutaminase: purQ (MchiMG62_17860).
* L-Proline <=> (S)-1-Pyrroline-5-carboxylate. L-Proline + NAD+ <=> (S)-1-Pyrroline-5-carboxylate + NADH + H+ (R01248, EC 1.5.1.2). Catalysed by pyrroline-5-carboxylate reductase: MchiMG62_14800.
* L-Proline <=> (S)-1-Pyrroline-5-carboxylate. L-Proline + NADP+ <=> (S)-1-Pyrroline-5-carboxylate + NADPH + H+ (R01251, EC 1.5.1.2). Catalysed by pyrroline-5-carboxylate reductase: MchiMG62_14800.
* ADP <=> ATP. ATP + H2O <=> ADP + Orthophosphate (R00086, EC 3.6.1.15). Catalysed by nucleoside-triphosphatase: MchiMG62_02290.
* ADP <=> ATP. ATP + NDP <=> ADP + Nucleoside triphosphate (R00331, EC 2.7.4.6). Catalysed by nucleoside-diphosphate kinase: MchiMG62_08410.
* N-Acetyl-L-glutamate 5-semialdehyde <=> N-Acetyl-L-glutamate 5-phosphate. N-Acetyl-L-glutamate 5-semialdehyde + Orthophosphate + NADP+ <=> N-Acetyl-L-glutamate 5-phosphate + NADPH + H+ (R03443, EC 1.2.1.38). Catalysed by N-acetyl-gamma-glutamyl-phosphate reductase: MchiMG62_03240.
* D-Fructose 6-phosphate <=> D-Fructose 1,6-bisphosphate. ATP + D-Fructose 6-phosphate <=> ADP + D-Fructose 1,6-bisphosphate (R00756, EC 2.7.1.11). Catalysed by 6-phosphofructokinase 1: pfkA (MchiMG62_10560); ATP-dependent phosphofructokinase / diphosphate-dependent phosphofructokinase: pfkA1 (MchiMG62_15640).
* D-Fructose 1,6-bisphosphate <=> Glycerone phosphate + D-Glyceraldehyde 3-phosphate (R01068, EC 4.1.2.13). Catalysed by fructose 1,6-bisphosphate aldolase/phosphatase: fbp (MchiMG62_17310); fructose-bisphosphate aldolase / 6-deoxy-5-ketofructose 1-phosphate synthase: MchiMG62_15630; fructose-bisphosphate aldolase / 2-amino-3,7-dideoxy-D-threo-hept-6-ulosonate synthase: MchiMG62_14880, MchiMG62_14890.
* D-Glyceraldehyde 3-phosphate <=> Glycerone phosphate (R01015, EC 5.3.1.1). Catalysed by triosephosphate isomerase (TIM): MchiMG62_14780.
* D-Glyceraldehyde 3-phosphate <=> 3-Phospho-D-glyceroyl phosphate. D-Glyceraldehyde 3-phosphate + Orthophosphate + NAD+ <=> 3-Phospho-D-glyceroyl phosphate + NADH + H+ (R01061, EC 1.2.1.12, 1.2.1.59). Catalysed by glyceraldehyde 3-phosphate dehydrogenase (phosphorylating): MchiMG62_11810; glyceraldehyde-3-phosphate dehydrogenase (NAD(P)+) (phosphorylating): MchiMG62_02060.
* D-Glyceraldehyde 3-phosphate <=> 3-Phospho-D-glyceroyl phosphate. D-Glyceraldehyde 3-phosphate + Orthophosphate + NADP+ <=> 3-Phospho-D-glyceroyl phosphate + NADPH + H+ (R01063, EC 1.2.1.59). Catalysed by glyceraldehyde-3-phosphate dehydrogenase (NAD(P)+) (phosphorylating): MchiMG62_02060.
* D-Ribose 5-phosphate <=> 5-Phospho-alpha-D-ribose 1-diphosphate. ATP + D-Ribose 5-phosphate <=> AMP + 5-Phospho-alpha-D-ribose 1-diphosphate (R01049, EC 2.7.6.1). Catalysed by ribose-phosphate pyrophosphokinase: MchiMG62_03960.
* D-Ribose 5-phosphate <=> D-Ribulose 5-phosphate (R01056, EC 5.3.1.6). Catalysed by ribose 5-phosphate isomerase A: rpiA (MchiMG62_15830).
* D-Fructose 6-phosphate <=> D-Fructose 1,6-bisphosphate. D-Fructose 1,6-bisphosphate + H2O <=> D-Fructose 6-phosphate + Orthophosphate (R00762, EC 3.1.3.11). Catalysed by fructose 1,6-bisphosphate aldolase/phosphatase: fbp.
* D-Fructose 1,6-bisphosphate <=> 6-Deoxy-5-ketofructose 1-phosphate. Methylglyoxal + D-Fructose 1,6-bisphosphate <=> D-Glyceraldehyde 3-phosphate + 6-Deoxy-5-ketofructose 1-phosphate (R10049, EC 2.2.1.11). Catalysed by fructose-bisphosphate aldolase / 6-deoxy-5-ketofructose 1-phosphate synthase: MchiMG62_15630.
* L-Aspartate 4-semialdehyde + 6-Deoxy-5-ketofructose 1-phosphate <=> 2-Amino-3,7-dideoxy-D-threo-hept-6-ulosonic acid. L-Aspartate 4-semialdehyde + 6-Deoxy-5-ketofructose 1-phosphate <=> 2-Amino-3,7-dideoxy-D-threo-hept-6-ulosonic acid + Hydroxypyruvaldehyde phosphate (R08568, EC 2.2.1.10). Catalysed by fructose-bisphosphate aldolase / 2-amino-3,7-dideoxy-D-threo-hept-6-ulosonate synthase: MchiMG62_14880, MchiMG62_14890.
* 2-Amino-3,7-dideoxy-D-threo-hept-6-ulosonic acid <=> 3-Dehydroquinate. 2-Amino-3,7-dideoxy-D-threo-hept-6-ulosonic acid + H2O + NAD+ <=> 3-Dehydroquinate + Ammonia + NADH + H+ (R08569, EC 1.4.1.24). Catalysed by 3-dehydroquinate synthase II: MchiMG62_14870.
* D-Fructose 6-phosphate <=> D-Fructose 1,6-bisphosphate. Diphosphate + D-Fructose 6-phosphate <=> Orthophosphate + D-Fructose 1,6-bisphosphate (R00764, EC 2.7.1.90). Catalysed by ATP-dependent phosphofructokinase / diphosphate-dependent phosphofructokinase: pfkA1.
* 2-Oxoadipate <=> Glutaryl-CoA. 2-Oxoadipate + CoA + NAD+ <=> Glutaryl-CoA + CO2 + NADH + H+ (R01933, EC 1.2.1.-). Catalysed by dihydrolipoyl dehydrogenase: MchiMG62_06140.
* Sirohydrochlorin <=> Nickel-sirohydrochlorin. Sirohydrochlorin + Nickel(2+) <=> Nickel-sirohydrochlorin + 2 H+ (R11626, EC 4.99.1.11). Catalysed by sirohydrochlorin cobalto/nickelchelatase: MchiMG62_19330.
* Nickel-sirohydrochlorin <=> Nickel-sirohydrochlorin a,c-diamide. Nickel-sirohydrochlorin + 2 ATP + 2 L-Glutamine + 2 H2O <=> Nickel-sirohydrochlorin a,c-diamide + 2 ADP + 2 L-Glutamate + 2 Orthophosphate (R11627, EC 6.3.5.12). Catalysed by Ni-sirohydrochlorin a,c-diamide synthase: MchiMG62_19360.
* Nickel-sirohydrochlorin a,c-diamide <=> 15,17(3)-Seco-F430-17(3)-acid. ATP + Nickel-sirohydrochlorin a,c-diamide + 3 Reduced acceptor + H2O <=> ADP + Orthophosphate + 15,17(3)-Seco-F430-17(3)-acid + 3 Acceptor (R11628, EC 6.3.3.7). Catalysed by Ni-sirohydrochlorin a,c-diamide reductive cyclase subunit CfbD: MchiMG62_19350.
* 15,17(3)-Seco-F430-17(3)-acid <=> Coenzyme F430. 15,17(3)-Seco-F430-17(3)-acid + ATP <=> Coenzyme F430 + ADP + Orthophosphate (R11629, EC 6.4.1.9). Catalysed by coenzyme F430 synthetase: MchiMG62_19340.
* Indole <=> L-Tryptophan. L-Serine + Indole <=> L-Tryptophan + H2O (R00674, EC 4.2.1.20). Catalysed by tryptophan synthase alpha chain: MchiMG62_02680; tryptophan synthase beta chain: MchiMG62_02670; tryptophan synthase beta chain: trpB.
* L-Arginine <=> L-Citrulline. L-Arginine + H2O <=> L-Citrulline + Ammonia (R00552, EC 3.5.3.6). Catalysed by arginine deiminase: MchiMG62_03730.
* L-Arginine <=> Agmatine. L-Arginine <=> Agmatine + CO2 (R00566, EC 4.1.1.19). Catalysed by arginine decarboxylase: ldcA (MchiMG62_14670); arginine decarboxylase: MchiMG62_24630.
* Agmatine <=> Putrescine. Agmatine + H2O <=> Putrescine + Urea (R01157, EC 3.5.3.11). Catalysed by agmatinase: speB (MchiMG62_10880).
* Agmatine <=> N-Carbamoylputrescine. Agmatine + H2O <=> N-Carbamoylputrescine + Ammonia (R01416, EC 3.5.3.12). Catalysed by agmatine deiminase: MchiMG62_23520.
* Prephenate <=> 3-(4-Hydroxyphenyl)pyruvate. Prephenate + NAD+ <=> 3-(4-Hydroxyphenyl)pyruvate + CO2 + NADH + H+ (R01728, EC 1.3.1.12). Catalysed by prephenate dehydrogenase: MchiMG62_14860.
* (S)-Malate <=> Fumarate. (S)-Malate <=> Fumarate + H2O (R01082, EC 4.2.1.2). Catalysed by fumarate hydratase subunit alpha: MchiMG62_09780; fumarate hydratase subunit beta: MchiMG62_09770.
* D-Glucose 1-phosphate <=> alpha-D-Glucose 6-phosphate (R00959, EC 5.4.2.2). Catalysed by phosphomannomutase / phosphoglucomutase: MchiMG62_08770.
* alpha-D-Glucose 6-phosphate <=> beta-D-Glucose 6-phosphate (R02739, EC 5.3.1.9). Catalysed by glucose-6-phosphate isomerase, archaeal: MchiMG62_06090.
* D-Glucono-1,5-lactone 6-phosphate <=> 6-Phospho-D-gluconate. D-Glucono-1,5-lactone 6-phosphate + H2O <=> 6-Phospho-D-gluconate (R02035, EC 3.1.1.31). Catalysed by 6-phosphogluconolactonase: MchiMG62_12760.
* alpha-D-Glucose 6-phosphate <=> beta-D-Fructose 6-phosphate (R02740, EC 5.3.1.9). Catalysed by glucose-6-phosphate isomerase, archaeal: MchiMG62_06090.
* alpha-D-Glucose 6-phosphate <=> D-Fructose 6-phosphate (R13199, EC 5.3.1.9). Catalysed by glucose-6-phosphate isomerase, archaeal: MchiMG62_06090.
* D-Glucose 1-phosphate <=> D-Glucose 6-phosphate (R08639, EC 5.4.2.2). Catalysed by phosphomannomutase / phosphoglucomutase: MchiMG62_08770.
* D-Glucose 6-phosphate <=> D-Glucose. ATP + D-Glucose <=> ADP + D-Glucose 6-phosphate (R00299, EC 2.7.1.2). Catalysed by glucokinase: MchiMG62_01970.
* D-Glucose 6-phosphate <=> D-Fructose 6-phosphate (R00771, EC 5.3.1.9). Catalysed by glucose-6-phosphate isomerase, archaeal: MchiMG62_06090.
* D-Glucose 6-phosphate <=> 1D-myo-Inositol 3-phosphate (R07324, EC 5.5.1.4). Catalysed by myo-inositol-1-phosphate synthase: MchiMG62_10970.
* 1D-myo-Inositol 3-phosphate <=> myo-Inositol. 1D-myo-Inositol 3-phosphate + H2O <=> myo-Inositol + Orthophosphate (R01187, EC 3.1.3.25). Catalysed by myo-inositol-1(or 4)-monophosphatase: MchiMG62_10900.
* Starch <=> D-Glucose 1-phosphate. Starch + Orthophosphate <=> Amylose + D-Glucose 1-phosphate (R02111, EC 2.4.1.1). Catalysed by glycogen phosphorylase: glgP (MchiMG62_01910), MchiMG62_11850, MchiMG62_14590; 4-alpha-glucanotransferase: malQ_1 (MchiMG62_11870), malQ_2 (MchiMG62_14610).
* Starch <=> Maltose + Dextrin. Starch <=> Dextrin + Maltose (R02112, EC 3.2.1.1). Catalysed by alpha-amylase: MchiMG62_14650.
* Maltodextrin <=> Maltose. Maltodextrin + H2O <=> Maltose (R11262, EC 3.2.1.1). Catalysed by alpha-amylase: MchiMG62_14650.
* Succinate <=> Succinyl-CoA. ATP + Succinate + CoA <=> ADP + Orthophosphate + Succinyl-CoA (R00405, EC 6.2.1.5). Catalysed by succinyl-CoA synthetase alpha subunit: MchiMG62_09710; succinyl-CoA synthetase beta subunit: sucC (MchiMG62_09720).
* Succinate <=> Fumarate. Fumarate + Coenzyme M + Coenzyme B <=> Succinate + Coenzyme M 7-mercaptoheptanoylthreonine-phosphate heterodisulfide (R10660, EC 1.3.4.1). Catalysed by fumarate reductase (CoM/CoB) subunit A: MchiMG62_03470; fumarate reductase (CoM/CoB) subunit B: MchiMG62_03460.
* AMP <=> ADP. ATP + AMP <=> 2 ADP (R00127, EC 2.7.4.3). Catalysed by adenylate kinase: MchiMG62_07140; adenylate kinase: MchiMG62_22020.
* IMP <=> 1-(5'-Phosphoribosyl)-5-formamido-4-imidazolecarboxamide. IMP + H2O <=> 1-(5'-Phosphoribosyl)-5-formamido-4-imidazolecarboxamide (R01127, EC 3.5.4.10). Catalysed by phosphoribosylaminoimidazolecarboxamide formyltransferase / IMP cyclohydrolase: purH (MchiMG62_11990).
* IMP <=> Xanthosine 5'-phosphate. IMP + NAD+ + H2O <=> Xanthosine 5'-phosphate + NADH + H+ (R01130, EC 1.1.1.205). Catalysed by IMP dehydrogenase: MchiMG62_18800.
* Xanthosine 5'-phosphate <=> Xanthosine. Xanthosine 5'-phosphate + H2O <=> Xanthosine + Orthophosphate (R02719, EC 3.1.3.5). Catalysed by 5'-nucleotidase: MchiMG62_13090; 5'/3'-nucleotidase: MchiMG62_15820.
* L-Asparagine <=> L-Aspartate. ATP + L-Aspartate + L-Glutamine + H2O <=> AMP + Diphosphate + L-Asparagine + L-Glutamate (R00578, EC 6.3.5.4). Catalysed by asparagine synthase (glutamine-hydrolysing): MchiMG62_08990, MchiMG62_23760.
* 5-Phosphoribosylamine <=> 5-Phospho-alpha-D-ribose 1-diphosphate. 5-Phosphoribosylamine + Diphosphate + L-Glutamate <=> L-Glutamine + 5-Phospho-alpha-D-ribose 1-diphosphate + H2O (R01072, EC 2.4.2.14). Catalysed by amidophosphoribosyltransferase: purF (MchiMG62_03540).
* L-Leucine <=> 4-Methyl-2-oxopentanoate. L-Leucine + 2-Oxoglutarate <=> 4-Methyl-2-oxopentanoate + L-Glutamate (R01090, EC 2.6.1.42). Catalysed by branched-chain amino acid aminotransferase: MchiMG62_19370.
* beta-D-Glucose <=> beta-D-Glucose 6-phosphate. ATP + beta-D-Glucose <=> ADP + beta-D-Glucose 6-phosphate (R01600, EC 2.7.1.2). Catalysed by glucokinase: MchiMG62_01970.
* alpha-D-Glucose <=> alpha-D-Glucose 6-phosphate. ATP + alpha-D-Glucose <=> ADP + alpha-D-Glucose 6-phosphate (R01786, EC 2.7.1.2). Catalysed by glucokinase: MchiMG62_01970.
* Homoisocitrate <=> 2-Oxoadipate. Homoisocitrate + NAD+ <=> 2-Oxoadipate + CO2 + NADH + H+ (R01934, EC 1.1.1.87). Catalysed by methanogen homoisocitrate dehydrogenase: MchiMG62_07670.
* N-Acetylornithine <=> N-Acetyl-L-glutamate 5-semialdehyde. N-Acetylornithine + 2-Oxoglutarate <=> N-Acetyl-L-glutamate 5-semialdehyde + L-Glutamate (R02283, EC 2.6.1.11). Catalysed by acetylornithine/N-succinyldiaminopimelate aminotransferase: MchiMG62_22000.
* 5-Phosphoribosylamine <=> 5'-Phosphoribosylglycinamide. ATP + 5-Phosphoribosylamine + Glycine <=> ADP + Orthophosphate + 5'-Phosphoribosylglycinamide (R04144, EC 6.3.4.13). Catalysed by phosphoribosylamine---glycine ligase: MchiMG62_11240.
* 5'-Phosphoribosylglycinamide <=> 5'-Phosphoribosyl-N-formylglycinamide. 10-Formyltetrahydrofolate + 5'-Phosphoribosylglycinamide <=> Tetrahydrofolate + 5'-Phosphoribosyl-N-formylglycinamide (R04325, EC 2.1.2.2). Catalysed by phosphoribosylglycinamide formyltransferase 1: purN (MchiMG62_22870).
* 5'-Phosphoribosyl-N-formylglycinamide <=> 2-(Formamido)-N1-(5'-phosphoribosyl)acetamidine. ATP + 5'-Phosphoribosyl-N-formylglycinamide + L-Glutamine + H2O <=> ADP + Orthophosphate + 2-(Formamido)-N1-(5'-phosphoribosyl)acetamidine + L-Glutamate (R04463, EC 6.3.5.3). Catalysed by phosphoribosylformylglycinamidine synthase subunit PurQ / glutaminase: purQ; phosphoribosylformylglycinamidine synthase subunit PurL: MchiMG62_24840; phosphoribosylformylglycinamidine synthase subunit PurSL: purSL (MchiMG62_17850).
* 2-(Formamido)-N1-(5'-phosphoribosyl)acetamidine <=> Aminoimidazole ribotide. ATP + 2-(Formamido)-N1-(5'-phosphoribosyl)acetamidine <=> ADP + Orthophosphate + Aminoimidazole ribotide (R04208, EC 6.3.3.1). Catalysed by phosphoribosylformylglycinamidine cyclo-ligase: MchiMG62_03490.
* 5-Carboxyamino-1-(5-phospho-D-ribosyl)imidazole <=> 1-(5-Phospho-D-ribosyl)-5-amino-4-imidazolecarboxylate (R07405, EC 5.4.99.18). Catalysed by 5-(carboxyamino)imidazole ribonucleotide mutase: MchiMG62_02460.
* 1-(5-Phospho-D-ribosyl)-5-amino-4-imidazolecarboxylate <=> 1-(5'-Phosphoribosyl)-5-amino-4-(N-succinocarboxamide)-imidazole. ATP + 1-(5-Phospho-D-ribosyl)-5-amino-4-imidazolecarboxylate + L-Aspartate <=> ADP + Orthophosphate + 1-(5'-Phosphoribosyl)-5-amino-4-(N-succinocarboxamide)-imidazole (R04591, EC 6.3.2.6). Catalysed by phosphoribosylaminoimidazole-succinocarboxamide synthase: MchiMG62_21420.
* 1-(5'-Phosphoribosyl)-5-amino-4-(N-succinocarboxamide)-imidazole <=> 1-(5'-Phosphoribosyl)-5-amino-4-imidazolecarboxamide. 1-(5'-Phosphoribosyl)-5-amino-4-(N-succinocarboxamide)-imidazole <=> Fumarate + 1-(5'-Phosphoribosyl)-5-amino-4-imidazolecarboxamide (R04559, EC 4.3.2.2). Catalysed by adenylosuccinate lyase: MchiMG62_09050.
* 1-(5'-Phosphoribosyl)-5-amino-4-imidazolecarboxamide <=> 1-(5'-Phosphoribosyl)-5-formamido-4-imidazolecarboxamide. 10-Formyltetrahydrofolate + 1-(5'-Phosphoribosyl)-5-amino-4-imidazolecarboxamide <=> Tetrahydrofolate + 1-(5'-Phosphoribosyl)-5-formamido-4-imidazolecarboxamide (R04560, EC 2.1.2.3). Catalysed by phosphoribosylaminoimidazolecarboxamide formyltransferase / IMP cyclohydrolase: purH.
* Homoisocitrate <=> (Z)-But-1-ene-1,2,4-tricarboxylate. Homoisocitrate <=> (Z)-But-1-ene-1,2,4-tricarboxylate + H2O (R04371, EC 4.2.1.114). Catalysed by methanogen homoaconitase large subunit: MchiMG62_07640; methanogen homoaconitase small subunit: MchiMG62_07650.
* dTDP-6-deoxy-beta-L-talose <=> dTDP-L-rhamnose (R10279, EC 5.1.3.25). Catalysed by dTDP-L-rhamnose 4-epimerase: MchiMG62_23400.
* UDP-glucose <=> D-Glucose 1-phosphate. UTP + D-Glucose 1-phosphate <=> Diphosphate + UDP-glucose (R00289, EC 2.7.7.9). Catalysed by UTP--glucose-1-phosphate uridylyltransferase: galU (MchiMG62_18300).
* UDP-glucose <=> alpha,alpha'-Trehalose 6-phosphate. UDP-glucose + alpha-D-Glucose 6-phosphate <=> UDP + alpha,alpha'-Trehalose 6-phosphate (R02737, EC 2.4.1.15). Catalysed by trehalose 6-phosphate synthase/phosphatase: MchiMG62_25330.
* alpha,alpha'-Trehalose 6-phosphate <=> alpha,alpha-Trehalose. alpha,alpha'-Trehalose 6-phosphate + H2O <=> alpha,alpha-Trehalose + Orthophosphate (R02778, EC 3.1.3.12). Catalysed by trehalose 6-phosphate synthase/phosphatase: MchiMG62_25330.
* Enzyme N6-(dihydrolipoyl)lysine + NAD+ <=> Enzyme N6-(lipoyl)lysine + NADH + H+ (R07618, EC 1.8.1.4). Catalysed by dihydrolipoyl dehydrogenase: MchiMG62_06140.

[Modules complete in this genome]
* Lysine biosynthesis, DAP aminotransferase pathway, aspartate => lysine (M00527)
* Valine/isoleucine biosynthesis, pyruvate => valine / 2-oxobutanoate => isoleucine (M00019)
* Cysteine biosynthesis, serine => cysteine (M00021)
* Tryptophan biosynthesis, chorismate => tryptophan (M00023)
* C10-C20 isoprenoid biosynthesis, bacteria (M00364)
* C10-C20 isoprenoid biosynthesis, archaea (M00365)
* Leucine biosynthesis, 2-oxoisovalerate => 2-oxoisocaproate (M00432)
* C5 isoprenoid biosynthesis, mevalonate pathway, archaea (M00849)
* Heme biosynthesis, archaea, siroheme => heme (M00847)

[Related pathways]
* Glycolysis / Gluconeogenesis; Citrate cycle (TCA cycle); Pentose phosphate pathway; Ubiquinone and other terpenoid-quinone biosynthesis; Arginine biosynthesis; Purine metabolism; Alanine, aspartate and glutamate metabolism; Glycine, serine and threonine metabolism; Monobactam biosynthesis; Cysteine and methionine metabolism; Valine, leucine and isoleucine degradation; Valine, leucine and isoleucine biosynthesis; Lysine biosynthesis; Histidine metabolism; Tryptophan metabolism; Phenylalanine, tyrosine and tryptophan biosynthesis; Novobiocin biosynthesis; Phenazine biosynthesis; Starch and sucrose metabolism; Streptomycin biosynthesis; Polyketide sugar unit biosynthesis; Glycerophospholipid metabolism; Glyoxylate and dicarboxylate metabolism; Butanoate metabolism; Riboflavin metabolism; Pantothenate and CoA biosynthesis; Porphyrin metabolism; Terpenoid backbone biosynthesis
